Chloroalkane and chloroalkene degradation in Lactiplantibacillus plantarum WCFS1
Subsystem of model_lplantarum_diamond (BioSystemsUM/merlinv4_paper), a genome-scale metabolic model of Lactiplantibacillus plantarum WCFS1. It holds 10 reactions and 4 genes.

reaction | equation | compartment | EC | gene rule | PMID
1,2-Dichloroethane + H2O <=> 2-Chloroethanol + Hydrochloric acid | H2O + 1,2-Dichloroethane ⇌ Hydrochloric acid + 2-Chloroethanol | inside | 3.8.1.5 | lp_1774 | -
Chloroacetic acid + H2O <=> Glycolate + Hydrochloric acid | H2O + Chloroacetic acid ⇌ Glycolate + Hydrochloric acid | inside | 3.8.1.3, 3.8.1.2 | lp_2835 | -
cis-1,3-Dichloropropene + H2O <=> cis-3-Chloro-2-propene-1-ol + Hydrochloric acid | H2O + cis-1,3-Dichloropropene ⇌ cis-3-Chloro-2-propene-1-ol + Hydrochloric acid | inside | 3.8.1.5 | lp_1774 | -
trans-1,3-Dichloropropene + H2O <=> trans-3-Chloro-2-propene-1-ol + Hydrochloric acid | H2O + trans-1,3-Dichloropropene ⇌ trans-3-Chloro-2-propene-1-ol + Hydrochloric acid | inside | 3.8.1.5 | lp_1774 | -
trans-3-Chloro-2-propene-1-ol + NAD+ <=> trans-3-Chloroallyl aldehyde + NADH + H+ | trans-3-Chloro-2-propene-1-ol + NAD+ ⇌ H+ + trans-3-Chloroallyl aldehyde + NADH | inside | 1.1.1.1 | lp_1665 or lp_2873 | -
trans-3-Chloroallyl aldehyde + H2O <=> trans-3-Chloroacrylic acid + 2 H+ | H2O + trans-3-Chloroallyl aldehyde ⇌ 2 H+ + trans-3-Chloroacrylic acid | inside | 1.2.1.3 | lp_1665 or lp_2873 | -
cis-3-Chloro-2-propene-1-ol + NAD+ <=> cis-3-Chloroallyl aldehyde + NADH + H+ | cis-3-Chloro-2-propene-1-ol + NAD+ ⇌ H+ + NADH + cis-3-Chloroallyl aldehyde | inside | 1.1.1.1 | lp_2873 or lp_1665 | -
cis-3-Chloroallyl aldehyde + H2O <=> cis-3-Chloroacrylic acid + 2 H+ | H2O + cis-3-Chloroallyl aldehyde ⇌ 2 H+ + cis-3-Chloroacrylic acid | inside | 1.2.1.3 | lp_2873 or lp_1665 | -
Trichloroethanol <=> Chloral | Trichloroethanol ⇌ Chloral | inside | - | - | -
Chloroacetaldehyde + NAD+ + H2O <=> Chloroacetic acid + NADH + H+ | H2O + NAD+ + Chloroacetaldehyde ⇌ H+ + NADH + Chloroacetic acid | inside | 1.2.1.3 | lp_2873 or lp_1665 | -

Genes: lp_1665, lp_2873, lp_2835, lp_1774